One subsystem of AGORA2 Enterococcus faecium CRL1879, a genome-scale metabolic model of Enterococcus faecium CRL1879, version 2.01: 6 reactions and 8 genes.

1. Alanine Racemase, EC 5.1.1.1
   L-alanine ⇌ D-alanine  (cytosol)
   Genes: 1295527.3.1953.peg

2. D-alanine--D-alanine ligase (EC 6.3.2.4)
   2 D-alanine + ATP → ADP + D-Alanyl-D-alanine + H+ + phosphate  (cytosol)

3. Argininosuccinate Lyase, EC 4.3.2.1
   N(omega)-(L-Arginino)succinate ⇌ L-arginine + Fumarate  (cytosol)
   Genes: 1295527.3.2680_25.peg

4. Asparagine Synthase (Glutamine-Hydrolysing), EC 6.3.5.4
   L-aspartate + ATP + L-glutamine + H2O → AMP + L-asparagine + L-glutamate + H+ + Diphosphate  (cytosol)
   Genes: 1295527.3.931_11.peg

5. L-Asparagine Amidohydrolase / Cyanoamino Acid Metabolism / Nitrogen Metabolism Ec:3.5.1.1 Ec:3.5.1.38
   L-asparagine + H2O → L-aspartate + Ammonium  (cytosol)
   Genes: 1295527.3.58_15.peg

6. Aspartate Transaminase, EC 2.6.1.1
   2-Oxoglutarate + L-aspartate ⇌ L-glutamate + Oxaloacetate  (cytosol)
   Genes: 1295527.3.1774.peg or 1295527.3.302.peg or 1295527.3.754.peg or 1295527.3.964.peg

Subsystem: Alanine and aspartate metabolism